miBC2022_Anaerocaecibacter_muris_CLA_AA_M11-draft (thh32/MiMiC2): linustatin bioactivation
Organism: an organism or community that the file does not name
14 reactions and 2 genes.

- H2O + CELB => 2 beta-D-Glucose in the cytosol. cellobiose glucohydrolase (EC 3.2.1.21), encoded by NODE_2_length_399085_cov_448.486211_358204_360174 or NODE_3_length_262420_cov_459.859973_122480_120420.
- H2O + CELB => 2 D-Glucose in the cytosol. cellobiose glucohydrolase (EC 3.2.1.21), encoded by NODE_2_length_399085_cov_448.486211_358204_360174 or NODE_3_length_262420_cov_459.859973_122480_120420.
- H2O + alpha-Methyl-D-glucoside <=> D-Glucose + Methanol in the cytosol. beta-glucosidase (methyl-alpha-D-glucoside) (EC 3.2.1.21), encoded by NODE_2_length_399085_cov_448.486211_358204_360174 or NODE_3_length_262420_cov_459.859973_122480_120420.
- H2O + beta-Methylglucoside <=> D-Glucose + Methanol in the cytosol. beta-glucosidase (EC 3.2.1.21), encoded by NODE_2_length_399085_cov_448.486211_358204_360174 or NODE_3_length_262420_cov_459.859973_122480_120420.
- H2O + beta-D-Glucosyl-2-coumarinate => D-Glucose + 2-Coumarinate in the cytosol. beta-D-Glucosyl-2-coumarinate glucohydrolase (EC 3.2.1.21), encoded by NODE_2_length_399085_cov_448.486211_358204_360174 or NODE_3_length_262420_cov_459.859973_122480_120420.
- H2O + D-Glucoside => D-Glucose + ROH in the cytosol. D-Glucoside glucohydrolase (EC 3.2.1.21), encoded by NODE_2_length_399085_cov_448.486211_358204_360174 or NODE_3_length_262420_cov_459.859973_122480_120420.
- H2O + Cyanoglycoside => D-Glucose + Cyanohydrin in the cytosol. Cyanoglycoside glucohydrolase (EC 3.2.1.21), encoded by NODE_2_length_399085_cov_448.486211_358204_360174 or NODE_3_length_262420_cov_459.859973_122480_120420.
- H2O + beta-Cellobiose => 2 beta-D-Glucose in the cytosol. cellobiose glucohydrolase (EC 3.2.1.21), encoded by NODE_2_length_399085_cov_448.486211_358204_360174 or NODE_3_length_262420_cov_459.859973_122480_120420.
- H2O + alpha-Cellobiose => 2 ALPHA-D-GLUCOSE in the cytosol. cellobiose glucohydrolase (EC 3.2.1.21), encoded by NODE_2_length_399085_cov_448.486211_358204_360174 or NODE_3_length_262420_cov_459.859973_122480_120420.
- H2O + Cyanoglycoside => beta-D-Glucose + Cyanohydrin in the cytosol. Cyanoglycoside glucohydrolase (EC 3.2.1.21), encoded by NODE_2_length_399085_cov_448.486211_358204_360174 or NODE_3_length_262420_cov_459.859973_122480_120420.
- H2O + Cyanoglycoside => Cyanohydrin + ALPHA-D-GLUCOSE in the cytosol. Cyanoglycoside glucohydrolase (EC 3.2.1.21), encoded by NODE_2_length_399085_cov_448.486211_358204_360174 or NODE_3_length_262420_cov_459.859973_122480_120420.
- H2O + beta-D-Glucosyl-2-coumarinate => beta-D-Glucose + 2-Coumarinate in the cytosol. beta-D-Glucosyl-2-coumarinate glucohydrolase (EC 3.2.1.21), encoded by NODE_2_length_399085_cov_448.486211_358204_360174 or NODE_3_length_262420_cov_459.859973_122480_120420.
- H2O + beta-D-Glucosyl-2-coumarinate => 2-Coumarinate + ALPHA-D-GLUCOSE in the cytosol. beta-D-Glucosyl-2-coumarinate glucohydrolase (EC 3.2.1.21), encoded by NODE_2_length_399085_cov_448.486211_358204_360174 or NODE_3_length_262420_cov_459.859973_122480_120420.
- H2O + Cellulose => beta-D-Glucose in the cytosol. 1,4-beta-D-Glucan glucohydrolase (EC 3.2.1.21), encoded by NODE_2_length_399085_cov_448.486211_358204_360174 or NODE_3_length_262420_cov_459.859973_122480_120420.

Genes: NODE_2_length_399085_cov_448.486211_358204_360174, NODE_3_length_262420_cov_459.859973_122480_120420